AGORA2 Paenibacillus sp HGF5: Cholesterol metabolism
Organism: Paenibacillus sp HGF5
4 reactions and 8 genes.
Reactions are grouped by the subsystem they have in other AGORA2 strains.

reaction | equation | compartment | EC | gene rule | PMID
DMATT: Dimethylallyltranstransferase | Dimethylallyl diphosphate + Isopentenyl diphosphate => Geranyl diphosphate + Diphosphate | cytoplasm | 2.5.1.1 | HMPREF9412_RS17440 and (HMPREF9412_RS17440 or HMPREF9412_RS09485) and HMPREF9412_RS17440 and HMPREF9412_RS17440 | -
GRTT: Geranyltranstransferase | Geranyl diphosphate + Isopentenyl diphosphate => Farnesyl diphosphate + Diphosphate | cytoplasm | 2.5.1.10 | HMPREF9412_RS17440 and (HMPREF9412_RS09485 or HMPREF9412_RS17440) and HMPREF9412_RS17440 and HMPREF9412_RS17440 | -
FRTT: Farnesyltranstransferase | Farnesyl diphosphate + Isopentenyl diphosphate => 2-trans,6-trans,10-trans-geranylgeranyl diphosphate(3-) + Diphosphate | cytoplasm | 2.5.1.29 | HMPREF9412_RS17440 or HMPREF9412_RS17440 or HMPREF9412_RS21215 or HMPREF9412_RS27715 or HMPREF9412_RS29620 or HMPREF9412_RS21245 or HMPREF9412_RS27735 | -
FT: Farnesyltranstransferase (Trans, Trans, Cis-Geranylgeranyl Diphosphate-Generating) | Farnesyl diphosphate + Isopentenyl diphosphate => Diphosphate + trans,trans,cis-Geranylgeranyl diphosphate | cytoplasm | 2.5.1.- | HMPREF9412_RS25595 | -